Pathway: Biosynthesis of cofactors - Kothea flammea SH139
KEGG pathway kfm01240
Organism: Kothea flammea SH139
The steps and any description are KEGG's general ones. This genome's genes are matched to them by orthology.
Only part of this genome's gene assignments is listed here.
Class: Pathway map

Reactions:
  L-Glutamyl-tRNA(Glu) => (S)-4-Amino-5-oxopentanoate. L-Glutamyl-tRNA(Glu) + NADPH + H+ <=> (S)-4-Amino-5-oxopentanoate + tRNA(Glu) + NADP+ (R04109, EC 1.2.1.70). Catalysed by glutamyl-tRNA reductase: hemA (SH139x_000031).
  GTP => 2,5-Diamino-6-(5-phospho-D-ribosylamino)pyrimidin-4(3H)-one. GTP + 4 H2O <=> Formate + 2,5-Diamino-6-(5-phospho-D-ribosylamino)pyrimidin-4(3H)-one + 2 Orthophosphate (R00425, EC 3.5.4.25). Catalysed by 3,4-dihydroxy 2-butanone 4-phosphate synthase / GTP cyclohydrolase II: ribA (SH139x_002854).
  D-Ribulose 5-phosphate => L-3,4-Dihydroxybutan-2-one 4-phosphate. D-Ribulose 5-phosphate <=> L-3,4-Dihydroxybutan-2-one 4-phosphate + Formate (R07281, EC 4.1.99.12). Catalysed by 3,4-dihydroxy 2-butanone 4-phosphate synthase / GTP cyclohydrolase II: ribA.
  O-Phospho-4-hydroxy-L-threonine => 2-Amino-3-oxo-4-phosphonooxybutyrate. O-Phospho-4-hydroxy-L-threonine + NAD+ <=> 2-Amino-3-oxo-4-phosphonooxybutyrate + NADH + H+ (R05681, EC 1.1.1.262). Catalysed by 4-hydroxythreonine-4-phosphate dehydrogenase: pdxA (SH139x_003268), pdxA (SH139x_003981).
  2-Amino-3-oxo-4-phosphonooxybutyrate => 3-Amino-2-oxopropyl phosphate. 2-Amino-3-oxo-4-phosphonooxybutyrate <=> 3-Amino-2-oxopropyl phosphate + CO2 (R07406, EC 1.1.1.262). Catalysed by 4-hydroxythreonine-4-phosphate dehydrogenase: pdxA.
  Carbamoyl phosphate => N-Carbamoyl-L-aspartate. Carbamoyl phosphate + L-Aspartate <=> Orthophosphate + N-Carbamoyl-L-aspartate (R01397, EC 2.1.3.2). Catalysed by aspartate carbamoyltransferase catalytic subunit: SH139x_000671.
  Orotate + 5-Phospho-alpha-D-ribose 1-diphosphate => Orotidine 5'-phosphate. Orotidine 5'-phosphate + Diphosphate <=> Orotate + 5-Phospho-alpha-D-ribose 1-diphosphate (R01870, EC 2.4.2.10). Catalysed by orotate phosphoribosyltransferase: pyrE (SH139x_004411).
  Enzyme N6-(dihydrolipoyl)lysine <=> Enzyme N6-(lipoyl)lysine. Enzyme N6-(dihydrolipoyl)lysine + NAD+ <=> Enzyme N6-(lipoyl)lysine + NADH + H+ (R07618, EC 1.8.1.4). Catalysed by dihydrolipoyl dehydrogenase: lpdA (SH139x_002904).
